One subsystem of AGORA2 Salmonella enterica subsp enterica serovar Enteritidis str 607308 19, a genome-scale metabolic model of Salmonella enterica subsp enterica serovar Enteritidis str 607308 19, version 2.01: 7 reactions and 11 genes.

1. N-acetylglutamate synthase, EC 2.3.1.1
   Acetyl-CoA + L-glutamate => N-acetyl-L-glutamate(2-) + Coenzyme A + proton  (cytosol)
   Genes: 887069.3.1449_1.peg

2. Acetylornithine deacetylase, reversible, EC 3.5.1.14, 3.5.1.16
   N(2)-acetyl-L-ornithine + Water <=> Acetate + Ornithine  (cytosol)
   Genes: 887069.3.2716_10.peg or 887069.3.3356_14.peg or 887069.3.4146_8.peg

3. ornithine carbamoyltransferase, EC 2.1.3.3
   Carbamoyl phosphate + Ornithine <=> L-citrulline + proton + hydrogenphosphate  (cytosol)
   Genes: 887069.3.1001_21.peg or 887069.3.1002_21.peg or 887069.3.995_21.peg

4. Ornithine Decarboxylase, EC 4.1.1.17
   proton + Ornithine => Carbon dioxide + Putrescine  (cytosol)
   Genes: SEEE0819_RS31515 or SEEE0819_RS37810

5. Spermidine Synthase, EC 2.5.1.16
   S-Adenosylmethioninamine + Putrescine => 5-Methylthioadenosine + proton + Spermidine  (cytosol)
   Genes: SEEE0819_RS33980

6. N-acetyl-g-glutamyl-phosphate reductase, EC 1.2.1.38
   2-acetamido-5-oxopentanoate + Nicotinamide adenine dinucleotide phosphate + hydrogenphosphate <=> N-acetyl-L-gamma-glutamyl phosphate(3-) + proton + Nicotinamide adenine dinucleotide phosphate - reduced  (cytosol)
   Genes: 887069.3.611.peg

7. L-Glutamate 5-Semialdehyde Dehydratase (Spontaneous)
   L-Glutamate 5-semialdehyde => 1-Pyrroline-5-carboxylate + Water + proton  (cytosol)

Genes: 887069.3.1449_1.peg, 887069.3.2716_10.peg, 887069.3.3356_14.peg, 887069.3.4146_8.peg, 887069.3.611.peg, 887069.3.1001_21.peg, 887069.3.1002_21.peg, 887069.3.995_21.peg, SEEE0819_RS31515, SEEE0819_RS37810, SEEE0819_RS33980

Subsystem: Urea cycle